Mannheimia succiniciproducens MBEL55E (ModelSEED/ProjectNotebooks): Fructose and mannose metabolism
Organism: [Mannheimia] succiniciproducens MBEL55E
6 reactions and 6 genes.
The model file names no subsystems; reactions are grouped by the subsystem or pathway that their identifiers have in BiGG, VMH, KEGG or MetaCyc, so a group may be only a fragment of its pathway.

1. D-Fructose 1-phosphate D-glyceraldehyde-3-phosphate-lyase, EC 4.1.2.13
   D-fructose-1-phosphate ⇌ Glycerone-phosphate + D-Glyceraldehyde  (cytosol)
   Genes: peg_234

2. L-Rhamnulose-1-phosphate lactaldehyde-lyase, EC 4.1.2.19
   L-Rhamnulose 1-phosphate ⇌ L-Lactaldehyde + Glycerone-phosphate  (cytosol)
   Genes: peg_2187

3. ATP:D-fructose-1-phosphate 6-phosphotransferase, EC 2.7.1.56
   D-fructose-1-phosphate + ATP ⇌ ADP + D-fructose-1,6-bisphosphate  (cytosol)
   Genes: peg_2052

4. L-Rhamnose ketol-isomerase, EC 5.3.1.14
   L-Rhamnose ⇌ L-Rhamnulose  (cytosol)
   Genes: peg_2188

5. ATP:L-rhamnulose 1-phosphotransferase, EC 2.7.1.5
   ATP + L-Rhamnulose ⇌ ADP + L-Rhamnulose 1-phosphate  (cytosol)
   Genes: peg_2189

6. D-Mannose 6-phosphate 1,6-phosphomutase, EC 5.4.2.8
   D-mannose-6-phosphate ⇌ D-Mannose1-phosphate  (cytosol)
   Genes: peg_332

Genes: peg_234, peg_2187, peg_2052, peg_2189, peg_2188, peg_332